# Cardiolipin Biosynthesis CL(18:4(6Z,9Z,12Z,15Z)/22:5(4Z,7Z,10Z,13Z,16Z)/20:3(11Z,14Z,17Z)/18:2(9Z,12Z)) (SMP0339884)

Organism: Mus musculus
Category: Metabolite Pathway / Metabolic

## Description
Cardiolipin (CL) is an important component of the inner mitochondrial membrane where it constitutes about 20% of the total lipid composition. It is essential for the optimal function of numerous enzymes that are involved in mitochondrial energy metabolism (Wikipedia). Cardiolipin biosynthesis occurs mainly in the mitochondria, but there also exists an alternative synthesis route for CDP-diacylglycerol that takes place in the endoplasmic reticulum. This second route may supplement this pathway. All membrane-localized enzymes are coloured dark green in the image. First, dihydroxyacetone phosphate (or glycerone phosphate) from glycolysis is used by the cytosolic enzyme glycerol-3-phosphate dehydrogenase [NAD(+)] to synthesize sn-glycerol 3-phosphate. Second, the mitochondrial outer membrane enzyme glycerol-3-phosphate acyltransferase esterifies an acyl-group to the sn-1 position of sn-glycerol 3-phosphate to form 1-acyl-sn-glycerol 3-phosphate (lysophosphatidic acid or LPA). Third, the enzyme 1-acyl-sn-glycerol-3-phosphate acyltransferase converts LPA into phosphatidic acid (PA or 1,2-diacyl-sn-glycerol 3-phosphate) by esterifying an acyl-group to the sn-2 position of the glycerol backbone. PA is then transferred to the inner mitochondrial membrane to continue cardiolipin synthesis. Fourth, magnesium-dependent phosphatidate cytidylyltransferase catalyzes the conversion of PA into CDP-diacylglycerol. Fifth, CDP-diacylglycerol--glycerol-3-phosphate 3-phosphatidyltransferase synthesizes phosphatidylglycerophosphate (PGP). Sixth, phosphatidylglycerophosphatase and protein-tyrosine phosphatase dephosphorylates PGP to form phosphatidylglycerol (PG). Last, cardiolipin synthase catalyzes the synthesis of cardiolipin by transferring a phosphatidyl group from a second CDP-diacylglycerol to PG. It requires a divalent metal cation cofactor.

## Reactions among these elements
1. Dihydroxyacetone phosphate + NADH => Glycerol 3-phosphate + NAD; catalyst: Glycerol-3-phosphate dehydrogenase [NAD(+)], cytoplasmic (Gpd1)
2. Stearidonoyl-CoA + Glycerol 3-phosphate => Coenzyme A + LysoPA(18:4(6Z,9Z,12Z,15Z)/0:0); catalyst: Glycerol-3-phosphate acyltransferase (Gpam)
3. LysoPA(18:4(6Z,9Z,12Z,15Z)/0:0) + Osbondoyl-CoA => Coenzyme A + PA(18:4(6Z,9Z,12Z,15Z)/22:5(4Z,7Z,10Z,13Z,16Z)); catalyst: 1-Acyl-sn-glycerol-3-phosphate acyltransferase epsilon

## Proteins
Glycerol-3-phosphate dehydrogenase [NAD(+)], cytoplasmic (Gpd1, P13707); Glycerol-3-phosphate dehydrogenase [NAD(+)], cytoplasmic (Gpd1, Q5DTS5); 1-Acyl-sn-glycerol-3-phosphate acyltransferase epsilon (Agpat5, Q9D1E8); 1-acyl-sn-glycerol-3-phosphate acyltransferase epsilon (Agpat5, Q8CGN6); Phosphatidate cytidylyltransferase 2 (Cds2, Q99L43); Phosphatidate cytidylyltransferase 2 (Cds2, Q6NSU1); CDP-diacylglycerol--glycerol-3-phosphate 3-phosphatidyltransferase, mitochondrial (Pgs1, Q8BHF7); CDP-diacylglycerol--glycerol-3-phosphate 3-phosphatidyltransferase, mitochondrial (Pgs1, Q8R4R7); Phosphatidylglycerophosphatase and protein-tyrosine phosphatase 1 (Ptpmt1, Q66GT5); Phosphatidylglycerophosphatase and protein-tyrosine phosphatase 1 (Ptpmt1, Q9D622); Glycerol-3-phosphate acyltransferase; Cardiolipin synthase

## Genes in the diagram
Gpam, Crls1

## Metabolites
Coenzyme A; Cytidine monophosphate; Cytidine triphosphate; Dihydroxyacetone phosphate; Glycerol 3-phosphate; Hydrogen Ion; LysoPA(18:4(6Z,9Z,12Z,15Z)/0:0); NAD; NADH; Osbondoyl-CoA; PA(18:4(6Z,9Z,12Z,15Z)/22:5(4Z,7Z,10Z,13Z,16Z)); PG(16:0/16:0); Phosphate; Pyrophosphate; Stearidonoyl-CoA; Water

## References
PMID 3027100, PMID 3755721, PMID 3015943, PMID 1721057, PMID 16682971, PMID 16141072